Fatty acid oxidation in Escherichia coli KTE45
Subsystem of AGORA2 Escherichia coli KTE45, a genome-scale metabolic model of Escherichia coli KTE45, version 2.01. It holds 21 reactions and 23 genes.

reaction | equation | compartment | EC | gene rule | PMID
acetyl-CoA C-acyltransferase (butanoyl-CoA) (r) | Acetyl-CoA + Butanoyl-CoA <-> 3-Oxohexanoyl-CoA + CoA | cytosol | 2.3.1.16 | (WGK_RS00660 or WP_000531977.1 or WGK_RS08960 or WGK_RS08400 or WP_000438714.1) or (WGK_RS00660 or WP_000656013.1 or WGK_RS05840 or WGK_RS08960 or WGK_RS08400 or WP_000786535.1) | -
acetyl-CoA C-acyltransferase (hexanoyl-CoA) (r) | Acetyl-CoA + Hexanoyl-CoA (n-C6:0CoA) <-> 3-Oxooctanoyl-CoA + CoA | cytosol | 2.3.1.16 | WGK_RS08960 or WGK_RS08400 or WP_000438714.1 or WGK_RS00660 or WP_000531977.1 | -
acetyl-CoA C-acyltransferase (octanoyl-CoA) (r) | Acetyl-CoA + Octanoyl-CoA (n-C8:0CoA) <-> 3-Oxodecanoyl-CoA + CoA | cytosol | 2.3.1.16 | WGK_RS08400 or WGK_RS08960 or WP_000438714.1 or WP_000531977.1 or WGK_RS00660 | -
acetyl-CoA C-acyltransferase (decanoyl-CoA) (r) | Acetyl-CoA + Decanoyl-CoA (n-C10:0CoA) <-> 3-Oxododecanoyl-CoA + CoA | cytosol | 2.3.1.16 | WGK_RS00660 or WP_000531977.1 or WGK_RS08400 or WGK_RS08960 or WP_000438714.1 | -
acetyl-CoA C-acyltransferase (dodecanoyl-CoA) (r) | Acetyl-CoA + Dodecanoyl-CoA (n-C12:0CoA) <-> 3-Oxotetradecanoyl-CoA + CoA | cytosol | 2.3.1.16 | WGK_RS00660 or WP_000531977.1 or WGK_RS08400 or WGK_RS08960 or WP_000438714.1 | -
acetyl-CoA C-acyltransferase (tetradecanoyl-CoA) (r) | Acetyl-CoA + Tetradecanoyl-CoA (n-C14:0CoA) <-> 3-oxopalmitoyl-CoA(4-) + CoA | cytosol | 2.3.1.16 | WP_000438714.1 or WGK_RS08400 or WGK_RS08960 or WP_000531977.1 or WGK_RS00660 | -
O-Acylcarnitine acylhydrolase | H2O + O-Acylcarnitine <-> R total + L-Carnitine + H+ | cytosol | - | WP_000815435.1 or WGK_RS16475 | -
crotonobetainyl-CoA: carnitine CoA transferase | L-Carnitine + crotonobetainyl-CoA <-> L-Carnitinyl-CoA + crotonobetaine | cytosol | 2.8.3.21 | WGK_RS19740 | -
Butyrobetainyl-CoA conversion to crotonobetainyl-CoA | gamma-butyrobetainyl-CoA + NAD+ <-> crotonobetainyl-CoA + H+ + NADH | cytosol | - | - | -
Acylcoa Hydrolase, Cis, Cis-11, 14-Eicosadienoyl Coenzyme A | cis,cis-11,14-eicosadienoyl-CoA + H2O -> CoA + Cis,Cis-11,14-Eicosadienoic Acid + H+ | cytosol | - | WGK_RS09315 or WGK_RS18210 | -
(13Z,16Z)-Docosadi-13,16-enoyl-CoA hydrolase | (13Z,16Z)-Docosadi-13,16-enoyl-CoA + H2O <-> CoA + 13,16-Docosadienoic acid + 2 H+ | cytosol | - | WGK_RS09315 or WGK_RS18210 | -
fatty-acyl-ACP hydrolase | H2O + Octanoyl-ACP (n-C8:0ACP) -> acyl carrier protein + H+ + octanoate (n-C8:0) | cytosol | 3.1.2.21 | WGK_RS18210 or WGK_RS09315 | -
Acetyl Coenzyme A Acp Transacylase | acyl carrier protein + Acetyl-CoA <-> Acetyl-ACP + CoA | cytosol | 2.3.1.38 | WGK_RS14435 and WGK_RS14455 | -
fatty-acyl-ACP hydrolase | Decanoyl-ACP (n-C10:0ACP) + H2O <-> acyl carrier protein + caprate + H+ | cytosol | - | WGK_RS09315 or WGK_RS18210 | -
Malonyl Coenzyme A-Acp Transacylase | acyl carrier protein + Malonyl-CoA <-> CoA + Malonyl-[acyl-carrier protein] | cytosol | 2.3.1.85 | WP_000191380.1 or WGK_RS14450 | -
(3S)-3-Hydroxyacyl-CoA:NAD+ oxidoreductase | (S)-3-Hydroxyacyl-CoA + NAD+ <-> 3-Oxoacyl-CoA + H+ + NADH | cytosol | - | WGK_RS08405 or WGK_RS00655 | -
Palmitoyl Coenzyme A Hydrolase | clupanodonyl CoA + H2O -> clupanodonic acid + CoA + H+ | cytosol | 3.1.2.2 | WGK_RS18210 or WGK_RS09315 | -
Palmitoyl Coenzyme A Hydrolase | 11Z,14Z,17Z-Eicosatrienoyl Coenzyme A + H2O -> 11,14,17-Eicosatrienoic acid + CoA + H+ | cytosol | 3.1.2.2 | WGK_RS09315 or WGK_RS18210 | -
Palmitoyl Coenzyme A Hydrolase | adrenyl coenzyme A + H2O -> adrenic acid + CoA + H+ | cytosol | 3.1.2.2 | WGK_RS09315 or WGK_RS18210 | -
Palmitoyl-CoA:retinol O-acyltransferase | O2 + Palmitoyl-CoA (n-C16:0CoA) + All-trans-Retinol -> Retinyl Palmitate + CoA + H2O | cytosol | - | WGK_RS08620 or WP_000584519.1 or WP_000086709.1 | -
(5-Glutamyl)-Peptide:Amino-Acid 5-Glutamyltransferase Arachidonic Acid Metabolism | H2O + leukotriene C4(2-) <-> L-glutamate + Leukotriene D4 | cytosol | 3.4.19.14 | WP_000513804.1 | -